One subsystem of The Consensus Genome-Scale Metabolic Model of Yeast (hongzhonglu/digital_cell_course), a genome-scale metabolic model of Saccharomyces cerevisiae S288C: 9 reactions and 6 genes.

1. 4-amino-5-hydroxymethyl-2-methylpyrimidine synthetase
   5'-phosphoribosyl-5-aminoimidazole -> 4-amino-5-hydroxymethyl-2-methylpyrimidine + glycolaldehyde + H+ + phosphate  (cytoplasm)
   Genes: THI5 [YFL058W]
   Note: model.S(601,2491) curated (PR #222)

2. hydroxymethylpyrimidine kinase (ATP), EC 2.7.1.49, 2.7.4.7
   4-amino-5-hydroxymethyl-2-methylpyrimidine + ATP -> 4-amino-2-methyl-5-phosphomethylpyrimidine + ADP + H+  (cytoplasm)
   Genes: THI20 [YOL055C] or THI21 [YPL258C] or THI22 [YPR121W]

3. phosphomethylpyrimidine kinase, EC 2.7.1.49, 2.7.4.7
   4-amino-2-methyl-5-phosphomethylpyrimidine + ATP -> 4-amino-2-methyl-5-diphosphomethylpyrimidine + ADP  (cytoplasm)
   Genes: THI20 [YOL055C] or THI21 [YPL258C] or THI22 [YPR121W]
   Evidence: PMID 10383756

4. thiamine-phosphate diphosphorylase, EC 2.5.1.3, 2.7.1.50
   4-amino-2-methyl-5-diphosphomethylpyrimidine + 4-methyl-5-(2-phosphonooxyethyl)thiazole + H+ -> diphosphate + TMP  (cytoplasm)
   Genes: THI6 [YPL214C]

5. thiamine-phosphate kinase
   ATP + TMP -> ADP + TDP  (cytoplasm)

6. thiaminase
   H2O + thiamine -> 4-amino-5-hydroxymethyl-2-methylpyrimidine + 5-(2-hydroxyethyl)-4-methylthiazole + H+  (cytoplasm)

7. thiazole phosphate synthesis (ribose 5-phosphate)
   H+ + L-cysteine + L-glycine + O-acetyl-L-homoserine + ribose-5-phosphate -> 4-methyl-5-(2-phosphonooxyethyl)thiazole + acetate + ammonium + CO2 + gamma-aminobutyrate + 3 H2O + pyruvate  (cytoplasm)

8. thiazole phosphate synthesis (xylulose 5-phosphate)
   D-xylulose 5-phosphate + H+ + L-cysteine + L-glycine + O-acetyl-L-homoserine -> 4-methyl-5-(2-phosphonooxyethyl)thiazole + acetate + ammonium + CO2 + gamma-aminobutyrate + 3 H2O + pyruvate  (cytoplasm)

9. farnesyl diphosphatase, EC 3.1.7.6
   farnesyl diphosphate + H2O -> diphosphate + farnesol  (cytoplasm)
   Genes: PHO8 [YDR481C]
   Note: New rxns from databases curation (PR #304)

Subsystem: Thiamine metabolism